thiamine salvage IV (yeast) in an organism or community that the file does not name
Subsystem of 382_genome (pavan-kumar-s/community_modelling), a genome-scale metabolic model of an organism or community that the file does not name. It holds 5 reactions and 3 genes.

- ATP + Toxopyrimidine => H+ + ADP + 4-Amino-5-phosphomethyl-2-methylpyrimidine in the cytosol. ATP:4-amino-5-hydroxymethyl-2-methylpyrimidine 5-phosphotransferase (EC 2.7.1.49), encoded by NODE_1_718829_718032. KEGG R03471; MetaNetX MNXR100664.
- H+ + ATP + 4-Amino-5-phosphomethyl-2-methylpyrimidine <=> ADP + 4-Amino-2-methyl-5-diphosphomethylpyrimidine in the cytosol. ATP:4-amino-2-methyl-5-phosphomethylpyrimidine phosphotransferase (EC 2.7.4.7), encoded by NODE_1_718829_718032. KEGG R04509; MetaNetX MNXR103045.
- 4-Methyl-5--2-phosphoethyl-thiazole + 4-Amino-2-methyl-5-diphosphomethylpyrimidine => PPi + Thiamine phosphate in the cytosol. 2-methyl-4-amino-5-hydroxymethylpyrimidine-diphosphate:4-methyl-5-(2-phosphoethyl)-thiazole 2-methyl-4-aminopyridine-5-methenyltransferase (EC 2.5.1.3), encoded by NODE_1_2783635_2783003. KEGG R03223; MetaNetX MNXR104908.
- H+ + 4-Amino-2-methyl-5-diphosphomethylpyrimidine + 2-(2-Carboxy-4-methylthiazol-5-yl)ethyl phosphate => PPi + CO2 + Thiamine phosphate in the cytosol. thiamine-phosphate diphosphorylase (EC 2.5.1.3), encoded by NODE_1_2783635_2783003.
- ATP + 4-Methyl-5--2-hydroxyethyl-thiazole => H+ + ADP + 4-Methyl-5--2-phosphoethyl-thiazole in the cytosol. ATP:4-methyl-5-(2-hydroxyethyl)-thiazole 2-phosphotransferase (EC 2.7.1.50), encoded by NODE_1_719614_718832. KEGG R04448; MetaNetX MNXR100611.